One subsystem of Achromobacter xylosoxidans GCA_013282255.1 (cristalzucsd/Achromobacter_xylosoxidans), a genome-scale metabolic model of Achromobacter xylosoxidans: 29 reactions and 71 genes.
The model file names no subsystems; reactions are grouped by the subsystem or pathway that their identifiers have in BiGG, VMH, KEGG or MetaCyc, so a group may be only a fragment of its pathway.

1. Glycerol-3-phosphate dehydrogenase (ubiquinone-8)
   Glycerol 3-phosphate + Ubiquinone-8 → Dihydroxyacetone phosphate + Ubiquinol-8  (cytoplasm)
   Genes: G_QKI78103__46__1 or G_QKI79076__46__1

2. Thioredoxin reductase (NADPH), EC 1.8.1.9, 1.6.4.5
   H+ + Oxidized thioredoxin + NADPH → NADP+ + Reduced thioredoxin  (cytoplasm)
   Genes: G_QKI76068__46__1 or G_QKI76890__46__1 or G_QKI79698__46__1 or G_QKI78149__46__1

3. NADH dehydrogenase (ubiquinone-8 )
   H+ + Ubiquinone-8 + NADH → NAD+ + Ubiquinol-8  (cytoplasm)
   Genes: G_QKI74894__46__1 or (G_QKI77020__46__1 and G_QKI77021__46__1 and G_QKI77022__46__1 and G_QKI77023__46__1 and G_QKI77024__46__1 and G_QKI77025__46__1 and G_QKI77026__46__1 and G_QKI77027__46__1 and G_QKI77028__46__1 and G_QKI77029__46__1 and G_QKI77030__46__1 and G_QKI77031__46__1 and G_QKI77032__46__1)

4. NAD(P) transhydrogenase (periplasm), EC 1.6.1.1
   2 H+ [periplasm] + NADP+ [cytoplasm] + NADH [cytoplasm] → 2 H+ [cytoplasm] + NAD+ [cytoplasm] + NADPH [cytoplasm]
   Genes: G_QKI77402__46__1 and G_QKI77404__46__1

5. ATP synthase (four protons for one ATP) (periplasm), EC 3.6.3.14
   4 H+ [periplasm] + ADP [cytoplasm] + Phosphate [cytoplasm] ⇌ 3 H+ [cytoplasm] + ATP [cytoplasm] + H2O [cytoplasm]
   Genes: G_QKI76087__46__1 and G_QKI76087__46__1 and G_QKI76087__46__1 and G_QKI76090__46__1 and G_QKI76091__46__1 and G_QKI76091__46__1 and (G_QKI76093__46__1 or G_QKI76093__46__1) and G_QKI76094__46__1

6. Cytochrome oxidase bd (ubiquinol-8: 2 protons) (periplasm)
   2 H+ [cytoplasm] + 0.5 O2 [cytoplasm] + Ubiquinol-8 [cytoplasm] → 2 H+ [periplasm] + H2O [cytoplasm] + Ubiquinone-8 [cytoplasm]
   Genes: (G_QKI76682__46__1 or G_QKI75020__46__1 or G_QKI75401__46__1) and (G_QKI76683__46__1 or G_QKI75021__46__1 or G_QKI75400__46__1) and G_QKI75399__46__1

7. L-Lactate dehydrogenase (ubiquinone), EC 1.1.2.3
   Ubiquinone-8 + L-Lactate → Ubiquinol-8 + Pyruvate  (cytoplasm)
   Genes: G_QKI75719__46__1 or G_QKI77783__46__1 or G_QKI78284__46__1 or G_QKI78889__46__1 or G_QKI75236__46__1 or G_QKI75426__46__1

8. Pyruvate oxidase
   H2O + Ubiquinone-8 + Pyruvate → Acetate + Ubiquinol-8 + CO2  (cytoplasm)
   Genes: G_QKI74831__46__1

9. NADPH Quinone Reductase (Ubiquinone-8)
   H+ + Ubiquinone-8 + NADPH → Ubiquinol-8 + NADP+  (cytoplasm)
   Genes: G_QKI77030__46__1 or G_QKI77032__46__1 or G_QKI77031__46__1

10. Polyphosphate kinase
   ATP + Diphosphate → Inorganic triphosphate + ADP  (cytoplasm)
   Genes: G_QKI74449__46__1

11. Polyphosphate kinase
   Phosphate + ATP → ADP + Diphosphate  (cytoplasm)
   Genes: G_QKI74449__46__1

12. Quinol monooxygenase (Ubiquinol-8)
   2 O2 + Ubiquinol-8 → 2 H+ + 2 Superoxide anion + Ubiquinone-8  (cytoplasm)

13. Hydrogenase (ubiquinone-8: 2 protons) (periplasm)
   2 H+ [cytoplasm] + Ubiquinone-8 [cytoplasm] + Hydrogen [cytoplasm] → 2 H+ [periplasm] + Ubiquinol-8 [cytoplasm]
   Genes: G_QKI77020__46__1 or G_QKI77020__46__1

14. NADH dehydrogenase (ubiquinone-8 & 3 protons) (periplasm), EC 1.6.5.3
   4 H+ [cytoplasm] + Ubiquinone-8 [cytoplasm] + NADH [cytoplasm] → 3 H+ [periplasm] + NAD+ [cytoplasm] + Ubiquinol-8 [cytoplasm]
   Genes: G_QKI77133__46__1

15. Succinate dehydrogenase (irreversible)
   Ubiquinone-8 + Succinate → Ubiquinol-8 + Fumarate  (cytoplasm)
   Genes: G_QKI77168__46__1 and G_QKI77169__46__1 and G_QKI77166__46__1 and G_QKI77167__46__1 and G_QKI77170__46__1 and G_QKI75296__46__1

16. NAD transhydrogenase, EC 1.6.1.3, 1.6.1.2, 1.6.1.1
   NAD+ + NADPH → NADP+ + NADH  (cytoplasm)
   Genes: G_QKI77402__46__1 and G_QKI77403__46__1 and G_QKI77404__46__1

17. Formate dehydrogenase (quinone-8) (periplasm)
   2 H+ [cytoplasm] + Formate [periplasm] + Ubiquinone-8 [cytoplasm] → H+ [periplasm] + Ubiquinol-8 [cytoplasm] + CO2 [periplasm]
   Genes: G_QKI76038__46__1 and (G_QKI76039__46__1 or G_QKI76039__46__1) and G_QKI76040__46__1

18. Crotonobetaine-CoA Ligase
   Crotonobetaine + ATP + CoA → ADP + Phosphate + Crotonobetainyl-CoA  (cytoplasm)
   Genes: G_QKI78490__46__1

19. Carnityl-CoA dehydratse, EC 4.2.1.149
   L-Carnitinyl-CoA ⇌ H2O + Crotonobetainyl-CoA  (cytoplasm)
   Genes: G_QKI76570__46__1

20. D-Carnitine-CoA Ligase
   ATP + D-Carnitine + CoA → ADP + Phosphate + D-carnitinyl-CoA  (cytoplasm)
   Genes: G_QKI78490__46__1

21. Carnitine-CoA racemase, EC 5.1.1
   L-Carnitinyl-CoA ⇌ D-carnitinyl-CoA  (cytoplasm)
   Genes: G_QKI76570__46__1

22. Carnitine-CoA Ligase
   ATP + L-Carnitine + CoA → ADP + Phosphate + L-Carnitinyl-CoA  (cytoplasm)
   Genes: G_QKI78490__46__1

23. Glucose dehydrogenase (ubiquinone-8 as acceptor) (periplasm)
   H2O [periplasm] + D-Glucose [periplasm] + Ubiquinone-8 [cytoplasm] → H+ [periplasm] + D-Gluconate [periplasm] + Ubiquinol-8 [cytoplasm]
   Genes: G_QKI78272__46__1

24. D-lactate dehydrogenase
   Ubiquinone-8 + D-Lactate → Ubiquinol-8 + Pyruvate  (cytoplasm)
   Genes: G_QKI74956__46__1

25. Cytochrome oxidase bo3 (ubiquinol-8: 4 protons) (periplasm)
   4 H+ [cytoplasm] + 0.5 O2 [cytoplasm] + Ubiquinol-8 [cytoplasm] → 4 H+ [periplasm] + H2O [cytoplasm] + Ubiquinone-8 [cytoplasm]
   Genes: (G_QKI74700__46__1 or G_QKI74770__46__1) and (G_QKI74699__46__1 or G_QKI74699__46__1 or G_QKI74769__46__1) and (G_QKI74701__46__1 or G_QKI74771__46__1) and (G_QKI74772__46__1 or G_QKI74702__46__1)

26. Nitrite Reductase (NADH), EC 1.7.1.4, 1.7.1.15
   5 H+ + 3 NADH + Nitrite → 3 NAD+ + Ammonium + 2 H2O  (cytoplasm)
   Genes: G_QKI74792__46__1 and G_QKI74793__46__1

27. Hydrogenase (Demethylmenaquinone-8: 2 protons) (periplasm), EC 1.18.99.1
   2 H+ [cytoplasm] + 2-Demethylmenaquinone 8 [cytoplasm] + Hydrogen [cytoplasm] → 2 H+ [periplasm] + 2-Demethylmenaquinol 8 [cytoplasm]
   Genes: G_QKI77806__46__1

28. Dimethyl sulfoxide reductase (Demethylmenaquinol 8)
   2-Demethylmenaquinol 8 + Dimethyl sulfoxide → 2-Demethylmenaquinone 8 + H2O + Dimethyl sulfide  (cytoplasm)
   Genes: G_QKI77806__46__1 and G_QKI77807__46__1 and G_QKI79676__46__1

29. Glycerol-3-phosphate dehydrogenase (demethylmenaquinone-8), EC 1.1.99.5
   Glycerol 3-phosphate + 2-Demethylmenaquinone 8 → Dihydroxyacetone phosphate + 2-Demethylmenaquinol 8  (cytoplasm)
   Genes: G_QKI75389__46__1

Genes: G_QKI78103__46__1, G_QKI79076__46__1, G_QKI76570__46__1, G_QKI76068__46__1, G_QKI76890__46__1, G_QKI79698__46__1, G_QKI78149__46__1, G_QKI74894__46__1, G_QKI77020__46__1, G_QKI77021__46__1, G_QKI77022__46__1, G_QKI77023__46__1, G_QKI77024__46__1, G_QKI77025__46__1, G_QKI77026__46__1, G_QKI77027__46__1, G_QKI77028__46__1, G_QKI77029__46__1, G_QKI77030__46__1, G_QKI77031__46__1, G_QKI77032__46__1, G_QKI77402__46__1, G_QKI77404__46__1, G_QKI76087__46__1, G_QKI76090__46__1, G_QKI76091__46__1, G_QKI76093__46__1, G_QKI76094__46__1, G_QKI76682__46__1, G_QKI75020__46__1, G_QKI75401__46__1, G_QKI76683__46__1, G_QKI75021__46__1, G_QKI75400__46__1, G_QKI75399__46__1, G_QKI75719__46__1, G_QKI77783__46__1, G_QKI78284__46__1, G_QKI78889__46__1, G_QKI75236__46__1, G_QKI75426__46__1, G_QKI74449__46__1, G_QKI77806__46__1, G_QKI77133__46__1, G_QKI77168__46__1, G_QKI77169__46__1, G_QKI77166__46__1, G_QKI77167__46__1, G_QKI77170__46__1, G_QKI75296__46__1, G_QKI77403__46__1, G_QKI76038__46__1, G_QKI76039__46__1, G_QKI76040__46__1, G_QKI75389__46__1, G_QKI78490__46__1, G_QKI78272__46__1, G_QKI74956__46__1, G_QKI74700__46__1, G_QKI74770__46__1, G_QKI74699__46__1, G_QKI74769__46__1, G_QKI74701__46__1, G_QKI74771__46__1, G_QKI74772__46__1, G_QKI74702__46__1, G_QKI74831__46__1, G_QKI74792__46__1, G_QKI74793__46__1, G_QKI77807__46__1, G_QKI79676__46__1

Subsystem: Oxidative Phosphorylation